GDP-glucose biosynthesis in an organism or community that the file does not name
Subsystem of GCA_051201525.1 (dienerlab/2026_strain_course), a genome-scale metabolic model of an organism or community that the file does not name. It holds 42 reactions and 3 genes.

1. ATP:D-glucose 6-phosphotransferase (rxn00216_c0), EC 2.7.1.1, 2.7.1.2
   ATP + D-Glucose -> H+ + ADP + D-glucose-6-phosphate  (cytosol)
   Genes: CP170812_1_29

2. alpha-D-Glucose 1-phosphate 1,6-phosphomutase (rxn00704_c0), EC 5.4.2.2
   Glucose-1-phosphate <-> D-glucose-6-phosphate  (cytosol)
   Genes: CP170812_1_2314

3. ITP:D-glucose 6-phosphotransferase (rxn00518_c0), EC 2.7.1.1, 2.7.1.2
   D-Glucose + ITP -> H+ + D-glucose-6-phosphate + IDP  (cytosol)
   Genes: CP170812_1_29

4. ATP:D-fructose 6-phosphotransferase (rxn00547_c0), EC 2.7.1.1, 2.7.1.2
   ATP + D-Fructose -> H+ + ADP + D-fructose-6-phosphate  (cytosol)
   Genes: CP170812_1_29

5. ITP:D-fructose 6-phosphotransferase (rxn00635_c0), EC 2.7.1.1, 2.7.1.2
   ITP + D-Fructose -> H+ + IDP + D-fructose-6-phosphate  (cytosol)
   Genes: CP170812_1_29

6. D-Ribose 1,5-phosphomutase (rxn00778_c0), EC 5.4.2.7
   Ribose 1-phosphate <-> ribose-5-phosphate  (cytosol)
   Genes: CP170812_1_2314 or CP170812_1_2331

7. dATP:D-glucose 6-phosphotransferase (rxn00841_c0), EC 2.7.1.1, 2.7.1.2
   D-Glucose + dATP -> H+ + D-glucose-6-phosphate + dADP  (cytosol)
   Genes: CP170812_1_29

8. dATP:D-fructose 6-phosphotransferase (rxn00842_c0), EC 2.7.1.1, 2.7.1.2
   D-Fructose + dATP -> H+ + D-fructose-6-phosphate + dADP  (cytosol)
   Genes: CP170812_1_29

9. ATP:D-mannose 6-phosphotransferase (rxn00975_c0), EC 2.7.1.1, 2.7.1.2
   ATP + D-Mannose -> H+ + ADP + D-mannose-6-phosphate  (cytosol)
   Genes: CP170812_1_29

10. ITP:D-mannose 6-phosphotransferase (rxn00976_c0), EC 2.7.1.1, 2.7.1.2
   ITP + D-Mannose -> H+ + IDP + D-mannose-6-phosphate  (cytosol)
   Genes: CP170812_1_29

11. dATP:D-mannose 6-phosphotransferase (rxn00978_c0), EC 2.7.1.1, 2.7.1.2
   dATP + D-Mannose -> H+ + dADP + D-mannose-6-phosphate  (cytosol)
   Genes: CP170812_1_29

12. ATP:beta-D-glucose 6-phosphotransferase (rxn01169_c0), EC 2.7.1.1, 2.7.1.2
   beta-D-Glucose + ATP -> H+ + ADP + beta-D-Glucose 6-phosphate  (cytosol)
   Genes: CP170812_1_29

13. alpha-D-glucose 1,6-phosphomutase (rxn12204_c0), EC 5.4.2.2
   Glucose-1-phosphate <-> beta-D-Glucose 6-phosphate  (cytosol)
   Genes: CP170812_1_2314

14. ATP:D-glucosamine 6-phosphotransferase (rxn01439_c0), EC 2.7.1.1, 2.7.1.2
   ATP + GLUM -> H+ + ADP + D-Glucosamine phosphate  (cytosol)
   Genes: CP170812_1_29

15. ITP:D-glucosamine 6-phosphotransferase (rxn01442_c0), EC 2.7.1.1, 2.7.1.2
   ITP + GLUM -> H+ + IDP + D-Glucosamine phosphate  (cytosol)
   Genes: CP170812_1_29

16. dATP:D-glucosamine 6-phosphotransferase (rxn01443_c0), EC 2.7.1.1, 2.7.1.2
   dATP + GLUM -> H+ + D-Glucosamine phosphate + dADP  (cytosol)
   Genes: CP170812_1_29

17. ATP:D-hexose 6-phosphotransferase (rxn02042_c0), EC 2.7.1.1, 2.7.1.2
   ATP + D-Hexose -> ADP + D-Hexose 6-phosphate  (cytosol)
   Genes: CP170812_1_29

18. ITP:D-hexose 6-phosphotransferase (rxn02043_c0), EC 2.7.1.1, 2.7.1.2
   ITP + D-Hexose -> IDP + D-Hexose 6-phosphate  (cytosol)
   Genes: CP170812_1_29

19. dATP:D-hexose 6-phosphotransferase (rxn02044_c0), EC 2.7.1.1, 2.7.1.2
   dATP + D-Hexose -> dADP + D-Hexose 6-phosphate  (cytosol)
   Genes: CP170812_1_29

20. ATP:D-hexose 6-phosphotransferase (rxn02057_c0), EC 2.7.1.1, 2.7.1.2
   ATP + Sorbitol -> H+ + ADP + Sorbitol 6-phosphate  (cytosol)
   Genes: CP170812_1_29

21. ITP:D-hexose 6-phosphotransferase (rxn02059_c0), EC 2.7.1.1, 2.7.1.2
   ITP + Sorbitol -> H+ + IDP + Sorbitol 6-phosphate  (cytosol)
   Genes: CP170812_1_29

22. dATP:D-hexose 6-phosphotransferase (rxn02060_c0), EC 2.7.1.1, 2.7.1.2
   dATP + Sorbitol -> H+ + dADP + Sorbitol 6-phosphate  (cytosol)
   Genes: CP170812_1_29

23. alpha-D-Hexose 1-phosphate 1,6-phosphomutase (rxn02379_c0), EC 5.4.2.2
   alpha-D-Hexose 1-phosphate <-> alpha-D-Hexose 6-phosphate  (cytosol)
   Genes: CP170812_1_2314

24. ITP:D-glucose 6-phosphotransferase (rxn15058_c0), EC 2.7.1.1, 2.7.1.2
   ITP + ALPHA-D-GLUCOSE -> H+ + IDP + 6-O-phosphonato-alpha-D-glucopyranose  (cytosol)
   Genes: CP170812_1_29

25. ITP:D-glucose 6-phosphotransferase (rxn15059_c0), EC 2.7.1.1, 2.7.1.2
   beta-D-Glucose + ITP -> H+ + IDP + beta-D-Glucose 6-phosphate  (cytosol)
   Genes: CP170812_1_29

26. ATP:D-fructose 6-phosphotransferase (rxn15081_c0), EC 2.7.1.1, 2.7.1.2
   ATP + D-Fructose -> H+ + ADP + 6-O-phosphonato-beta-D-fructofuranose  (cytosol)
   Genes: CP170812_1_29

27. ITP:D-fructose 6-phosphotransferase (rxn15084_c0), EC 2.7.1.1, 2.7.1.2
   ITP + D-Fructose -> H+ + IDP + 6-O-phosphonato-beta-D-fructofuranose  (cytosol)
   Genes: CP170812_1_29

28. D-Ribose 1,5-phosphomutase (rxn15115_c0), EC 5.4.2.7
   Ribose 1-phosphate <-> alpha-D-Ribose 5-phosphate  (cytosol)
   Genes: CP170812_1_2314 or CP170812_1_2331

29. dATP:D-glucose 6-phosphotransferase (rxn15148_c0), EC 2.7.1.1, 2.7.1.2
   dATP + ALPHA-D-GLUCOSE -> H+ + dADP + 6-O-phosphonato-alpha-D-glucopyranose  (cytosol)
   Genes: CP170812_1_29

30. dATP:D-glucose 6-phosphotransferase (rxn15149_c0), EC 2.7.1.1, 2.7.1.2
   beta-D-Glucose + dATP -> H+ + dADP + beta-D-Glucose 6-phosphate  (cytosol)
   Genes: CP170812_1_29

31. dATP:D-fructose 6-phosphotransferase (rxn15150_c0), EC 2.7.1.1, 2.7.1.2
   D-Fructose + dATP -> H+ + dADP + 6-O-phosphonato-beta-D-fructofuranose  (cytosol)
   Genes: CP170812_1_29

32. ATP:D-mannose 6-phosphotransferase (rxn15173_c0), EC 2.7.1.1, 2.7.1.2
   ATP + ALPHA-D-MANNOSE -> H+ + ADP + D-mannose-6-phosphate  (cytosol)
   Genes: CP170812_1_29

33. ATP:D-mannose 6-phosphotransferase (rxn15174_c0), EC 2.7.1.1, 2.7.1.2
   ATP + beta-D-Mannose -> H+ + ADP + D-mannose-6-phosphate  (cytosol)
   Genes: CP170812_1_29

34. ITP:D-mannose 6-phosphotransferase (rxn15175_c0), EC 2.7.1.1, 2.7.1.2
   ITP + ALPHA-D-MANNOSE -> H+ + IDP + D-mannose-6-phosphate  (cytosol)
   Genes: CP170812_1_29

35. ITP:D-mannose 6-phosphotransferase (rxn15176_c0), EC 2.7.1.1, 2.7.1.2
   ITP + beta-D-Mannose -> H+ + IDP + D-mannose-6-phosphate  (cytosol)
   Genes: CP170812_1_29

36. dATP:D-mannose 6-phosphotransferase (rxn15180_c0), EC 2.7.1.1, 2.7.1.2
   dATP + ALPHA-D-MANNOSE -> H+ + dADP + D-mannose-6-phosphate  (cytosol)
   Genes: CP170812_1_29

37. dATP:D-mannose 6-phosphotransferase (rxn15181_c0), EC 2.7.1.1, 2.7.1.2
   dATP + beta-D-Mannose -> H+ + dADP + D-mannose-6-phosphate  (cytosol)
   Genes: CP170812_1_29

38. ATP:alpha-D-glucose 6-phosphotransferase (rxn15249_c0), EC 2.7.1.1, 2.7.1.2
   ATP + ALPHA-D-GLUCOSE -> H+ + ADP + 6-O-phosphonato-alpha-D-glucopyranose  (cytosol)
   Genes: CP170812_1_29

39. ATP:D-glucosamine 6-phosphotransferase (rxn15284_c0), EC 2.7.1.1, 2.7.1.2
   ATP + beta-D-Glucosamine -> H+ + ADP + D-Glucosamine phosphate  (cytosol)
   Genes: CP170812_1_29

40. ITP:D-glucosamine 6-phosphotransferase (rxn15287_c0), EC 2.7.1.1, 2.7.1.2
   ITP + beta-D-Glucosamine -> H+ + IDP + D-Glucosamine phosphate  (cytosol)
   Genes: CP170812_1_29

41. dATP:D-glucosamine 6-phosphotransferase (rxn15288_c0), EC 2.7.1.1, 2.7.1.2
   dATP + beta-D-Glucosamine -> H+ + D-Glucosamine phosphate + dADP  (cytosol)
   Genes: CP170812_1_29

42. ATP:D-fructose 6-phosphotransferase (rxn15435_c0), EC 2.7.1.1, 2.7.1.2
   ATP + FRUCTOSE -> H+ + ADP + 6-O-phosphonato-beta-D-fructofuranose  (cytosol)
   Genes: CP170812_1_29

Genes: CP170812_1_29, CP170812_1_2314, CP170812_1_2331